Biosynthesis of various antibiotics - Bordetella bronchiseptica 253
KEGG pathway bbh00998
Organism: Bordetella bronchiseptica 253 (Prokaryotes > Bacteria > Betaproteobacteria > Bordetella)
The steps and any description are KEGG's general ones. This genome's genes are matched to them by orthology.
Class: Metabolism > Biosynthesis of other secondary metabolites

[Reactions]
- Anthraniloyl-CoA => 2-Methylquinolin-4-ol. Anthraniloyl-CoA + 2 Malonyl-CoA <=> 2-Methylquinolin-4-ol + 3 CO2 + 3 CoA (R12049, EC 2.3.1.-). Catalysed by acyl carrier protein: acpP (BN112_4660).
- Phosphoenolpyruvate <=> 3-Phosphonopyruvate (R00661, EC 5.4.2.9). Catalysed by phosphoenolpyruvate phosphomutase: pepM (BN112_2401).
